One subsystem of Path2Models BMID000000140778, a genome-scale metabolic model of Treponema pallidum subsp. pertenue (strain Gauthier): 3 reactions and 2 genes.
The model assigns no subsystems; reactions are grouped by the KEGG pathway of their KEGG reaction, so a group may be only a fragment of its pathway. Arrows are two-way because the pipeline did not curate directions.

- (6R)-5,10-methylenetetrahydrofolate + H2O + glycine <-> L-serine + (6S)-5,6,7,8-tetrahydrofolate in the intracellular. 5,10-Methylenetetrahydrofolate:glycine hydroxymethyltransferase (EC 2.1.2.1), encoded by TPEGAU_0329.
- H(+) + diphosphate(3-) + AMP + L-asparagine zwitterion <-> NH4(+) + ATP + L-aspartate(1-) in the intracellular. L-aspartate:ammonia ligase (AMP-forming) (EC 6.3.1.1, 6.3.5.4), encoded by TPEGAU_0556.
- NH4(+) + L-aspartate(1-) <-> L-asparagine zwitterion + H2O in the intracellular. L-Asparagine amidohydrolase (EC 3.5.1.1, 3.5.1.38, 3.5.5.4), encoded by TPEGAU_0556.

Subsystem: Cyanoamino acid metabolism